# Biosynthesis of amino acids - Lactobacillus jensenii
KEGG pathway lje01230
Organism: Lactobacillus jensenii (Prokaryotes > Bacteria > Bacilli > Lactobacillus)
Projected from a reference pathway through KEGG orthologs, so not all of it need apply to this organism.
Class: Pathway map

[Glycolysis, core module involving three-carbon compounds (module M00002, complete in this genome)]
1) Glycerone phosphate <=> D-Glyceraldehyde 3-phosphate. D-Glyceraldehyde 3-phosphate <=> Glycerone phosphate (R01015, EC 5.3.1.1). Catalysed by triosephosphate isomerase (TIM): BUE77_03300.
2) D-Glyceraldehyde 3-phosphate <=> 3-Phospho-D-glyceroyl phosphate. D-Glyceraldehyde 3-phosphate + Orthophosphate + NAD+ <=> 3-Phospho-D-glyceroyl phosphate + NADH + H+ (R01061, EC 1.2.1.12). Catalysed by glyceraldehyde 3-phosphate dehydrogenase (phosphorylating): BUE77_03290.
3) 3-Phospho-D-glyceroyl phosphate <=> 3-Phospho-D-glycerate. ATP + 3-Phospho-D-glycerate <=> ADP + 3-Phospho-D-glyceroyl phosphate (R01512, EC 2.7.2.3). Catalysed by phosphoglycerate kinase: BUE77_03295.
4) 3-Phospho-D-glycerate <=> 2-Phospho-D-glycerate. 2-Phospho-D-glycerate <=> 3-Phospho-D-glycerate (R01518, EC 5.4.2.11). Catalysed by 2,3-bisphosphoglycerate-dependent phosphoglycerate mutase: gpmA (BUE77_01370), BUE77_02090.
5) 2-Phospho-D-glycerate <=> Phosphoenolpyruvate. 2-Phospho-D-glycerate <=> Phosphoenolpyruvate + H2O (R00658, EC 4.2.1.11). Catalysed by enolase 1/2/3: BUE77_03305.
6) Phosphoenolpyruvate => Pyruvate. ATP + Pyruvate <=> ADP + Phosphoenolpyruvate (R00200, EC 2.7.1.40). Catalysed by pyruvate kinase: BUE77_05515.

[Pentose phosphate pathway, non-oxidative phase, fructose-6P => ribose-5P (module M00007, partly present)]
1) D-Fructose 6-phosphate + D-Glyceraldehyde 3-phosphate <=> D-Erythrose 4-phosphate + D-Xylulose 5-phosphate (R01067, EC 2.2.1.1). Catalysed by transketolase: BUE77_04015, BUE77_04020.
2) D-Erythrose 4-phosphate + D-Fructose 6-phosphate <=> Sedoheptulose 7-phosphate + D-Glyceraldehyde 3-phosphate. Reaction R08575. No gene is listed for this step.
3) Sedoheptulose 7-phosphate + D-Glyceraldehyde 3-phosphate <=> D-Ribose 5-phosphate + D-Xylulose 5-phosphate (R01641, EC 2.2.1.1). Catalysed by transketolase: BUE77_04015, BUE77_04020.
4) D-Xylulose 5-phosphate <=> D-Ribulose 5-phosphate. D-Ribulose 5-phosphate <=> D-Xylulose 5-phosphate (R01529, EC 5.1.3.1). Catalysed by ribulose-phosphate 3-epimerase: BUE77_03680.
5) D-Ribulose 5-phosphate <=> D-Ribose 5-phosphate. D-Ribose 5-phosphate <=> D-Ribulose 5-phosphate (R01056, EC 5.3.1.6). Catalysed by ribose 5-phosphate isomerase A: BUE77_02830.

[Formaldehyde assimilation, ribulose monophosphate pathway (module M00345, partly present)]
1) D-Ribulose 5-phosphate + Formaldehyde <=> D-arabino-Hex-3-ulose 6-phosphate. Reaction R05338. No gene is listed for this step.
2) D-arabino-Hex-3-ulose 6-phosphate <=> D-Fructose 6-phosphate. Reaction R05339. No gene is listed for this step.
3) D-Fructose 6-phosphate <=> D-Fructose 1,6-bisphosphate. ATP + D-Fructose 6-phosphate <=> ADP + D-Fructose 1,6-bisphosphate (R00756, EC 2.7.1.11). Catalysed by 6-phosphofructokinase 1: BUE77_05520.
4) D-Fructose 1,6-bisphosphate <=> D-Glyceraldehyde 3-phosphate. D-Fructose 1,6-bisphosphate <=> Glycerone phosphate + D-Glyceraldehyde 3-phosphate (R01068, EC 4.1.2.13). Catalysed by fructose-bisphosphate aldolase, class II: BUE77_06735.

[Further reactions]
L-Cystathionine => L-Homocysteine. L-Cystathionine + H2O <=> L-Homocysteine + Ammonia + Pyruvate (R01286, EC 4.4.1.13). Catalysed by cysteine-S-conjugate beta-lyase: BUE77_00655.
3-Dehydroquinate => 3-Dehydroshikimate. 3-Dehydroquinate <=> 3-Dehydroshikimate + H2O (R03084, EC 4.2.1.10). Catalysed by 3-dehydroquinate dehydratase I: BUE77_07875.
L-Methionine => S-Adenosyl-L-methionine. Orthophosphate + Diphosphate + S-Adenosyl-L-methionine <=> ATP + L-Methionine + H2O (R00177, EC 2.5.1.6). Catalysed by S-adenosylmethionine synthetase: BUE77_02530.
S-Adenosyl-L-homocysteine => S-Ribosyl-L-homocysteine. S-Adenosyl-L-homocysteine + H2O <=> S-Ribosyl-L-homocysteine + Adenine (R00194, EC 3.2.2.9). Catalysed by adenosylhomocysteine nucleosidase: BUE77_05805.
Carbamoyl phosphate + L-Ornithine => L-Citrulline. Carbamoyl phosphate + L-Ornithine <=> Orthophosphate + L-Citrulline (R01398, EC 2.1.3.3). Catalysed by ornithine carbamoyltransferase: BUE77_05255, BUE77_06900.
D-Ribose 5-phosphate => 5-Phospho-alpha-D-ribose 1-diphosphate. ATP + D-Ribose 5-phosphate <=> AMP + 5-Phospho-alpha-D-ribose 1-diphosphate (R01049, EC 2.7.6.1). Catalysed by ribose-phosphate pyrophosphokinase: BUE77_01515, BUE77_08025.
L-Aspartate => L-Asparagine. ATP + L-Aspartate + Ammonia <=> AMP + Diphosphate + L-Asparagine (R00483, EC 6.3.1.1). Catalysed by aspartate--ammonia ligase: BUE77_05625.
L-Aspartate => L-Asparagine. ATP + L-Aspartate + L-Glutamine + H2O <=> AMP + Diphosphate + L-Asparagine + L-Glutamate (R00578, EC 6.3.5.4). Catalysed by asparagine synthase (glutamine-hydrolysing): BUE77_01255.
L-Glutamate => L-Glutamine. ATP + L-Glutamate + Ammonia <=> ADP + Orthophosphate + L-Glutamine (R00253, EC 6.3.1.2). Catalysed by glutamine synthetase: BUE77_06250.
Glycine <=> L-Serine. 5,10-Methylenetetrahydrofolate + Glycine + H2O <=> Tetrahydrofolate + L-Serine (R00945, EC 2.1.2.1). Catalysed by glycine hydroxymethyltransferase: glyA (BUE77_02465).
L-Serine => Pyruvate. L-Serine <=> Pyruvate + Ammonia (R00220, EC 4.3.1.17). Catalysed by L-serine dehydratase: BUE77_00440, BUE77_00445.

[Modules complete in this genome]
Glycolysis, core module involving three-carbon compounds (M00002)
PRPP biosynthesis, ribose-5P => PRPP (M00005)
